# Degradation of aromatic compounds - Pyrococcus sp. NA2
KEGG pathway pyn01220
Organism: Pyrococcus sp. NA2 (Prokaryotes > Archaea > Methanobacteriota > Pyrococcus)
Genes are placed on KEGG's reference pathway by orthology. The organism may not use every step.
Class: Pathway map

Microorganisms are known to be capable of degrading diverse chemical substances including man-made chemicals in the environment that are mostly aromatic compounds. This diagram illustrates combination patterns of reaction modules for biodegradation of aromatic compounds, consisting of three main types of ring dihydroxylation modules, followed by meta- or ortho-cleavage modules, together with an optional preprocessing module for converting methyl group to carboxyl group on the aromatic ring.

Reactions
Phenol => 4-Hydroxybenzoate. 4-Hydroxybenzoate <=> Phenol + CO2 (R01238, EC 4.1.1.61). Catalysed by flavin prenyltransferase: PNA2_1538.
